m9-EX_glc_e7.44-imipenem_7minContext_Model (extrevaro/e-merlin): Phosphonate and phosphinate metabolism
Organism: Pseudomonas putida KT2440
3 reactions and 3 genes.
The model file names no subsystems; reactions are grouped by the subsystem or pathway that their identifiers have in BiGG, VMH, KEGG or MetaCyc, so a group may be only a fragment of its pathway.

- H2O + Phosphonoacetate → Acetate + Phosphate in the cytosol. Phosphonoacetate hydrolase, encoded by PP_0686.
- 2-Aminoethylphosphonate + Pyruvate ⇌ L-Alanine + Phosphonoacetaldehyde in the cytosol. 2 aminoethylphosphonate pyruvate transaminase, encoded by PP_2209.
- H2O + Phosphonoacetaldehyde → Acetaldehyde + Phosphate in the cytosol. Phosphonoacetaldehyde hydrolase, encoded by PP_2208.